One subsystem of The Consensus Genome-Scale Metabolic Model of Yeast (KingriderHossein/auxoyeast-repro), a genome-scale metabolic model of an organism or community that the file does not name: 170 reactions and 6 genes (part 2 of 2).

- ceramide-2 (C26) [Golgi] + 1-phosphatidyl-1D-myo-inositol (1-16:0, 2-16:1) [Golgi membrane] => inositol-P-ceramide B (C26) [Golgi] + diglyceride (1-16:0, 2-16:1) [Golgi membrane]. IPC synthase (PI (1-16:0, 2-16:1) ceramide-2 (C26)) (EC 2.-.-.-), encoded by KEI1 and AUR1.
- GDP-alpha-D-mannose + inositol-P-ceramide B (C26) => GDP + H+ + mannosylinositol phosphorylceramide B (C26) in the Golgi. MIPC synthase (EC 2.-.-.-, 2.4.-.-), encoded by (CSG2 and CSH1) or (CSG2 and SUR1). NOTES: model.S(604,602) curated (PR #222)
- mannosylinositol phosphorylceramide B (C26) [Golgi] + 1-phosphatidyl-1D-myo-inositol (1-16:0, 2-16:1) [Golgi membrane] => inositol phosphomannosylinositol phosphoceramide B (C26) [Golgi] + diglyceride (1-16:0, 2-16:1) [Golgi membrane]. inositolphosphotransferase (PI (1-16:0, 2-16:1) MIPC-B (C26)) (EC 2.-.-.-), encoded by IPT1.
- mannosylinositol phosphorylceramide B (C26) [Golgi] + 1-phosphatidyl-1D-myo-inositol (1-16:1, 2-16:1) [Golgi membrane] => inositol phosphomannosylinositol phosphoceramide B (C26) [Golgi] + diglyceride (1-16:1, 2-16:1) [Golgi membrane]. inositolphosphotransferase (PI (1-16:1, 2-16:1) MIPC-B (C26)) (EC 2.-.-.-), encoded by IPT1.
- mannosylinositol phosphorylceramide B (C26) [Golgi] + 1-phosphatidyl-1D-myo-inositol (1-18:0, 2-16:1) [Golgi membrane] => inositol phosphomannosylinositol phosphoceramide B (C26) [Golgi] + diglyceride (1-18:0, 2-16:1) [Golgi membrane]. inositolphosphotransferase (PI (1-18:0, 2-16:1) MIPC-B (C26)) (EC 2.-.-.-), encoded by IPT1.
- mannosylinositol phosphorylceramide B (C26) [Golgi] + 1-phosphatidyl-1D-myo-inositol (1-18:1, 2-16:1) [Golgi membrane] => inositol phosphomannosylinositol phosphoceramide B (C26) [Golgi] + diglyceride (1-18:1, 2-16:1) [Golgi membrane]. inositolphosphotransferase (PI (1-18:1, 2-16:1) MIPC-B (C26)) (EC 2.-.-.-), encoded by IPT1.
- mannosylinositol phosphorylceramide B (C26) [Golgi] + 1-phosphatidyl-1D-myo-inositol (1-16:0, 2-18:1) [Golgi membrane] => inositol phosphomannosylinositol phosphoceramide B (C26) [Golgi] + diglyceride (1-16:0, 2-18:1) [Golgi membrane]. inositolphosphotransferase (PI (1-16:0, 2-18:1) MIPC-B (C26)) (EC 2.-.-.-), encoded by IPT1.
- mannosylinositol phosphorylceramide B (C26) [Golgi] + 1-phosphatidyl-1D-myo-inositol (1-16:1, 2-18:1) [Golgi membrane] => inositol phosphomannosylinositol phosphoceramide B (C26) [Golgi] + diglyceride (1-16:1, 2-18:1) [Golgi membrane]. inositolphosphotransferase (PI (1-16:1, 2-18:1) MIPC-B (C26)) (EC 2.-.-.-), encoded by IPT1.
- mannosylinositol phosphorylceramide B (C26) [Golgi] + 1-phosphatidyl-1D-myo-inositol (1-18:0, 2-18:1) [Golgi membrane] => inositol phosphomannosylinositol phosphoceramide B (C26) [Golgi] + diglyceride (1-18:0, 2-18:1) [Golgi membrane]. inositolphosphotransferase (PI (1-18:0, 2-18:1) MIPC-B (C26)) (EC 2.-.-.-), encoded by IPT1.
- mannosylinositol phosphorylceramide B (C26) [Golgi] + 1-phosphatidyl-1D-myo-inositol (1-18:1, 2-18:1) [Golgi membrane] => inositol phosphomannosylinositol phosphoceramide B (C26) [Golgi] + diglyceride (1-18:1, 2-18:1) [Golgi membrane]. inositolphosphotransferase (PI (1-18:1, 2-18:1) MIPC-B (C26)) (EC 2.-.-.-), encoded by IPT1.
- ceramide-2 (C26) [Golgi] + 1-phosphatidyl-1D-myo-inositol (1-16:1, 2-16:1) [Golgi membrane] => inositol-P-ceramide B (C26) [Golgi] + diglyceride (1-16:1, 2-16:1) [Golgi membrane]. IPC synthase (PI (1-16:1, 2-16:1) ceramide-2 (C26)) (EC 2.-.-.-), encoded by KEI1 and AUR1.
- ceramide-2 (C26) [Golgi] + 1-phosphatidyl-1D-myo-inositol (1-18:0, 2-16:1) [Golgi membrane] => inositol-P-ceramide B (C26) [Golgi] + diglyceride (1-18:0, 2-16:1) [Golgi membrane]. IPC synthase (PI (1-18:0, 2-16:1) ceramide-2 (C26)) (EC 2.-.-.-), encoded by KEI1 and AUR1.
- ceramide-2 (C26) [Golgi] + 1-phosphatidyl-1D-myo-inositol (1-18:1, 2-16:1) [Golgi membrane] => inositol-P-ceramide B (C26) [Golgi] + diglyceride (1-18:1, 2-16:1) [Golgi membrane]. IPC synthase (PI (1-18:1, 2-16:1) ceramide-2 (C26)) (EC 2.-.-.-), encoded by KEI1 and AUR1.
- ceramide-2 (C26) [Golgi] + 1-phosphatidyl-1D-myo-inositol (1-16:0, 2-18:1) [Golgi membrane] => inositol-P-ceramide B (C26) [Golgi] + diglyceride (1-16:0, 2-18:1) [Golgi membrane]. IPC synthase (PI (1-16:0, 2-18:1) ceramide-2 (C26)) (EC 2.-.-.-), encoded by KEI1 and AUR1.
- ceramide-2 (C26) [Golgi] + 1-phosphatidyl-1D-myo-inositol (1-16:1, 2-18:1) [Golgi membrane] => inositol-P-ceramide B (C26) [Golgi] + diglyceride (1-16:1, 2-18:1) [Golgi membrane]. IPC synthase (PI (1-16:1, 2-18:1) ceramide-2 (C26)) (EC 2.-.-.-), encoded by KEI1 and AUR1.
- ceramide-2 (C26) [Golgi] + 1-phosphatidyl-1D-myo-inositol (1-18:0, 2-18:1) [Golgi membrane] => inositol-P-ceramide B (C26) [Golgi] + diglyceride (1-18:0, 2-18:1) [Golgi membrane]. IPC synthase (PI (1-18:0, 2-18:1) ceramide-2 (C26)) (EC 2.-.-.-), encoded by KEI1 and AUR1.
- ceramide-2 (C26) [Golgi] + 1-phosphatidyl-1D-myo-inositol (1-18:1, 2-18:1) [Golgi membrane] => inositol-P-ceramide B (C26) [Golgi] + diglyceride (1-18:1, 2-18:1) [Golgi membrane]. IPC synthase (PI (1-18:1, 2-18:1) ceramide-2 (C26)) (EC 2.-.-.-), encoded by KEI1 and AUR1.
- ceramide-3 (C24) [Golgi] + 1-phosphatidyl-1D-myo-inositol (1-16:0, 2-16:1) [Golgi membrane] => inositol-P-ceramide C (C24) [Golgi] + diglyceride (1-16:0, 2-16:1) [Golgi membrane]. IPC synthase (PI (1-16:0, 2-16:1) ceramide-3 (C24)) (EC 2.-.-.-), encoded by KEI1 and AUR1.
- GDP-alpha-D-mannose + inositol-P-ceramide C (C24) => GDP + H+ + mannosylinositol phosphorylceramide C (C24) in the Golgi. MIPC synthase (EC 2.-.-.-, 2.4.-.-), encoded by (CSG2 and CSH1) or (CSG2 and SUR1). NOTES: model.S(604,603) curated (PR #222)
- mannosylinositol phosphorylceramide C (C24) [Golgi] + 1-phosphatidyl-1D-myo-inositol (1-16:0, 2-16:1) [Golgi membrane] => inositol phosphomannosylinositol phosphoceramide C (C24) [Golgi] + diglyceride (1-16:0, 2-16:1) [Golgi membrane]. inositolphosphotransferase (PI (1-16:0, 2-16:1) MIPC-C (C24)) (EC 2.-.-.-), encoded by IPT1.
- mannosylinositol phosphorylceramide C (C24) [Golgi] + 1-phosphatidyl-1D-myo-inositol (1-16:1, 2-16:1) [Golgi membrane] => inositol phosphomannosylinositol phosphoceramide C (C24) [Golgi] + diglyceride (1-16:1, 2-16:1) [Golgi membrane]. inositolphosphotransferase (PI (1-16:1, 2-16:1) MIPC-C (C24)) (EC 2.-.-.-), encoded by IPT1.
- mannosylinositol phosphorylceramide C (C24) [Golgi] + 1-phosphatidyl-1D-myo-inositol (1-18:0, 2-16:1) [Golgi membrane] => inositol phosphomannosylinositol phosphoceramide C (C24) [Golgi] + diglyceride (1-18:0, 2-16:1) [Golgi membrane]. inositolphosphotransferase (PI (1-18:0, 2-16:1) MIPC-C (C24)) (EC 2.-.-.-), encoded by IPT1.
- mannosylinositol phosphorylceramide C (C24) [Golgi] + 1-phosphatidyl-1D-myo-inositol (1-18:1, 2-16:1) [Golgi membrane] => inositol phosphomannosylinositol phosphoceramide C (C24) [Golgi] + diglyceride (1-18:1, 2-16:1) [Golgi membrane]. inositolphosphotransferase (PI (1-18:1, 2-16:1) MIPC-C (C24)) (EC 2.-.-.-), encoded by IPT1.
- mannosylinositol phosphorylceramide C (C24) [Golgi] + 1-phosphatidyl-1D-myo-inositol (1-16:0, 2-18:1) [Golgi membrane] => inositol phosphomannosylinositol phosphoceramide C (C24) [Golgi] + diglyceride (1-16:0, 2-18:1) [Golgi membrane]. inositolphosphotransferase (PI (1-16:0, 2-18:1) MIPC-C (C24)) (EC 2.-.-.-), encoded by IPT1.
- mannosylinositol phosphorylceramide C (C24) [Golgi] + 1-phosphatidyl-1D-myo-inositol (1-16:1, 2-18:1) [Golgi membrane] => inositol phosphomannosylinositol phosphoceramide C (C24) [Golgi] + diglyceride (1-16:1, 2-18:1) [Golgi membrane]. inositolphosphotransferase (PI (1-16:1, 2-18:1) MIPC-C (C24)) (EC 2.-.-.-), encoded by IPT1.
- mannosylinositol phosphorylceramide C (C24) [Golgi] + 1-phosphatidyl-1D-myo-inositol (1-18:0, 2-18:1) [Golgi membrane] => inositol phosphomannosylinositol phosphoceramide C (C24) [Golgi] + diglyceride (1-18:0, 2-18:1) [Golgi membrane]. inositolphosphotransferase (PI (1-18:0, 2-18:1) MIPC-C (C24)) (EC 2.-.-.-), encoded by IPT1.
- mannosylinositol phosphorylceramide C (C24) [Golgi] + 1-phosphatidyl-1D-myo-inositol (1-18:1, 2-18:1) [Golgi membrane] => inositol phosphomannosylinositol phosphoceramide C (C24) [Golgi] + diglyceride (1-18:1, 2-18:1) [Golgi membrane]. inositolphosphotransferase (PI (1-18:1, 2-18:1) MIPC-C (C24)) (EC 2.-.-.-), encoded by IPT1.
- ceramide-3 (C24) [Golgi] + 1-phosphatidyl-1D-myo-inositol (1-16:1, 2-16:1) [Golgi membrane] => inositol-P-ceramide C (C24) [Golgi] + diglyceride (1-16:1, 2-16:1) [Golgi membrane]. IPC synthase (PI (1-16:1, 2-16:1) ceramide-3 (C24)) (EC 2.-.-.-), encoded by KEI1 and AUR1.
- ceramide-3 (C24) [Golgi] + 1-phosphatidyl-1D-myo-inositol (1-18:0, 2-16:1) [Golgi membrane] => inositol-P-ceramide C (C24) [Golgi] + diglyceride (1-18:0, 2-16:1) [Golgi membrane]. IPC synthase (PI (1-18:0, 2-16:1) ceramide-3 (C24)) (EC 2.-.-.-), encoded by KEI1 and AUR1.
- ceramide-3 (C24) [Golgi] + 1-phosphatidyl-1D-myo-inositol (1-18:1, 2-16:1) [Golgi membrane] => inositol-P-ceramide C (C24) [Golgi] + diglyceride (1-18:1, 2-16:1) [Golgi membrane]. IPC synthase (PI (1-18:1, 2-16:1) ceramide-3 (C24)) (EC 2.-.-.-), encoded by KEI1 and AUR1.
- ceramide-3 (C24) [Golgi] + 1-phosphatidyl-1D-myo-inositol (1-16:0, 2-18:1) [Golgi membrane] => inositol-P-ceramide C (C24) [Golgi] + diglyceride (1-16:0, 2-18:1) [Golgi membrane]. IPC synthase (PI (1-16:0, 2-18:1) ceramide-3 (C24)) (EC 2.-.-.-), encoded by KEI1 and AUR1.
- ceramide-3 (C24) [Golgi] + 1-phosphatidyl-1D-myo-inositol (1-16:1, 2-18:1) [Golgi membrane] => inositol-P-ceramide C (C24) [Golgi] + diglyceride (1-16:1, 2-18:1) [Golgi membrane]. IPC synthase (PI (1-16:1, 2-18:1) ceramide-3 (C24)) (EC 2.-.-.-), encoded by KEI1 and AUR1.
- ceramide-3 (C24) [Golgi] + 1-phosphatidyl-1D-myo-inositol (1-18:0, 2-18:1) [Golgi membrane] => inositol-P-ceramide C (C24) [Golgi] + diglyceride (1-18:0, 2-18:1) [Golgi membrane]. IPC synthase (PI (1-18:0, 2-18:1) ceramide-3 (C24)) (EC 2.-.-.-), encoded by KEI1 and AUR1.
- ceramide-3 (C24) [Golgi] + 1-phosphatidyl-1D-myo-inositol (1-18:1, 2-18:1) [Golgi membrane] => inositol-P-ceramide C (C24) [Golgi] + diglyceride (1-18:1, 2-18:1) [Golgi membrane]. IPC synthase (PI (1-18:1, 2-18:1) ceramide-3 (C24)) (EC 2.-.-.-), encoded by KEI1 and AUR1.
- ceramide-3 (C26) [Golgi] + 1-phosphatidyl-1D-myo-inositol (1-16:0, 2-16:1) [Golgi membrane] => inositol-P-ceramide C (C26) [Golgi] + diglyceride (1-16:0, 2-16:1) [Golgi membrane]. IPC synthase (PI (1-16:0, 2-16:1) ceramide-3 (C26)) (EC 2.-.-.-), encoded by KEI1 and AUR1.
- GDP-alpha-D-mannose + inositol-P-ceramide C (C26) => GDP + H+ + mannosylinositol phosphorylceramide C (C26) in the Golgi. MIPC synthase (EC 2.-.-.-, 2.4.-.-), encoded by (CSG2 and CSH1) or (CSG2 and SUR1). NOTES: model.S(604,604) curated (PR #222)
- mannosylinositol phosphorylceramide C (C26) [Golgi] + 1-phosphatidyl-1D-myo-inositol (1-16:0, 2-16:1) [Golgi membrane] => inositol phosphomannosylinositol phosphoceramide C (C26) [Golgi] + diglyceride (1-16:0, 2-16:1) [Golgi membrane]. inositolphosphotransferase (PI (1-16:0, 2-16:1) MIPC-C (C26)) (EC 2.-.-.-), encoded by IPT1.
- mannosylinositol phosphorylceramide C (C26) [Golgi] + 1-phosphatidyl-1D-myo-inositol (1-16:1, 2-16:1) [Golgi membrane] => inositol phosphomannosylinositol phosphoceramide C (C26) [Golgi] + diglyceride (1-16:1, 2-16:1) [Golgi membrane]. inositolphosphotransferase (PI (1-16:1, 2-16:1) MIPC-C (C26)) (EC 2.-.-.-), encoded by IPT1.
- mannosylinositol phosphorylceramide C (C26) [Golgi] + 1-phosphatidyl-1D-myo-inositol (1-18:0, 2-16:1) [Golgi membrane] => inositol phosphomannosylinositol phosphoceramide C (C26) [Golgi] + diglyceride (1-18:0, 2-16:1) [Golgi membrane]. inositolphosphotransferase (PI (1-18:0, 2-16:1) MIPC-C (C26)) (EC 2.-.-.-), encoded by IPT1.
- mannosylinositol phosphorylceramide C (C26) [Golgi] + 1-phosphatidyl-1D-myo-inositol (1-18:1, 2-16:1) [Golgi membrane] => inositol phosphomannosylinositol phosphoceramide C (C26) [Golgi] + diglyceride (1-18:1, 2-16:1) [Golgi membrane]. inositolphosphotransferase (PI (1-18:1, 2-16:1) MIPC-C (C26)) (EC 2.-.-.-), encoded by IPT1.
- mannosylinositol phosphorylceramide C (C26) [Golgi] + 1-phosphatidyl-1D-myo-inositol (1-16:0, 2-18:1) [Golgi membrane] => inositol phosphomannosylinositol phosphoceramide C (C26) [Golgi] + diglyceride (1-16:0, 2-18:1) [Golgi membrane]. inositolphosphotransferase (PI (1-16:0, 2-18:1) MIPC-C (C26)) (EC 2.-.-.-), encoded by IPT1.
- mannosylinositol phosphorylceramide C (C26) [Golgi] + 1-phosphatidyl-1D-myo-inositol (1-16:1, 2-18:1) [Golgi membrane] => inositol phosphomannosylinositol phosphoceramide C (C26) [Golgi] + diglyceride (1-16:1, 2-18:1) [Golgi membrane]. inositolphosphotransferase (PI (1-16:1, 2-18:1) MIPC-C (C26)) (EC 2.-.-.-), encoded by IPT1.
- mannosylinositol phosphorylceramide C (C26) [Golgi] + 1-phosphatidyl-1D-myo-inositol (1-18:0, 2-18:1) [Golgi membrane] => inositol phosphomannosylinositol phosphoceramide C (C26) [Golgi] + diglyceride (1-18:0, 2-18:1) [Golgi membrane]. inositolphosphotransferase (PI (1-18:0, 2-18:1) MIPC-C (C26)) (EC 2.-.-.-), encoded by IPT1.
- mannosylinositol phosphorylceramide C (C26) [Golgi] + 1-phosphatidyl-1D-myo-inositol (1-18:1, 2-18:1) [Golgi membrane] => inositol phosphomannosylinositol phosphoceramide C (C26) [Golgi] + diglyceride (1-18:1, 2-18:1) [Golgi membrane]. inositolphosphotransferase (PI (1-18:1, 2-18:1) MIPC-C (C26)) (EC 2.-.-.-), encoded by IPT1.
- ceramide-3 (C26) [Golgi] + 1-phosphatidyl-1D-myo-inositol (1-16:1, 2-16:1) [Golgi membrane] => inositol-P-ceramide C (C26) [Golgi] + diglyceride (1-16:1, 2-16:1) [Golgi membrane]. IPC synthase (PI (1-16:1, 2-16:1) ceramide-3 (C26)) (EC 2.-.-.-), encoded by KEI1 and AUR1.
- ceramide-3 (C26) [Golgi] + 1-phosphatidyl-1D-myo-inositol (1-18:0, 2-16:1) [Golgi membrane] => inositol-P-ceramide C (C26) [Golgi] + diglyceride (1-18:0, 2-16:1) [Golgi membrane]. IPC synthase (PI (1-18:0, 2-16:1) ceramide-3 (C26)) (EC 2.-.-.-), encoded by KEI1 and AUR1.
- ceramide-3 (C26) [Golgi] + 1-phosphatidyl-1D-myo-inositol (1-18:1, 2-16:1) [Golgi membrane] => inositol-P-ceramide C (C26) [Golgi] + diglyceride (1-18:1, 2-16:1) [Golgi membrane]. IPC synthase (PI (1-18:1, 2-16:1) ceramide-3 (C26)) (EC 2.-.-.-), encoded by KEI1 and AUR1.
- ceramide-3 (C26) [Golgi] + 1-phosphatidyl-1D-myo-inositol (1-16:0, 2-18:1) [Golgi membrane] => inositol-P-ceramide C (C26) [Golgi] + diglyceride (1-16:0, 2-18:1) [Golgi membrane]. IPC synthase (PI (1-16:0, 2-18:1) ceramide-3 (C26)) (EC 2.-.-.-), encoded by KEI1 and AUR1.
- ceramide-3 (C26) [Golgi] + 1-phosphatidyl-1D-myo-inositol (1-16:1, 2-18:1) [Golgi membrane] => inositol-P-ceramide C (C26) [Golgi] + diglyceride (1-16:1, 2-18:1) [Golgi membrane]. IPC synthase (PI (1-16:1, 2-18:1) ceramide-3 (C26)) (EC 2.-.-.-), encoded by KEI1 and AUR1.
- ceramide-3 (C26) [Golgi] + 1-phosphatidyl-1D-myo-inositol (1-18:0, 2-18:1) [Golgi membrane] => inositol-P-ceramide C (C26) [Golgi] + diglyceride (1-18:0, 2-18:1) [Golgi membrane]. IPC synthase (PI (1-18:0, 2-18:1) ceramide-3 (C26)) (EC 2.-.-.-), encoded by KEI1 and AUR1.
- ceramide-3 (C26) [Golgi] + 1-phosphatidyl-1D-myo-inositol (1-18:1, 2-18:1) [Golgi membrane] => inositol-P-ceramide C (C26) [Golgi] + diglyceride (1-18:1, 2-18:1) [Golgi membrane]. IPC synthase (PI (1-18:1, 2-18:1) ceramide-3 (C26)) (EC 2.-.-.-), encoded by KEI1 and AUR1.
- ceramide-4 (C24) [Golgi] + 1-phosphatidyl-1D-myo-inositol (1-16:0, 2-16:1) [Golgi membrane] => inositol-P-ceramide D (C24) [Golgi] + diglyceride (1-16:0, 2-16:1) [Golgi membrane]. IPC synthase (PI (1-16:0, 2-16:1) ceramide-4 (C24)) (EC 2.-.-.-), encoded by KEI1 and AUR1.
- GDP-alpha-D-mannose + inositol-P-ceramide D (C24) => GDP + H+ + mannosylinositol phosphorylceramide D (C24) in the Golgi. MIPC synthase (EC 2.-.-.-, 2.4.-.-), encoded by (CSG2 and CSH1) or (CSG2 and SUR1). NOTES: model.S(604,605) curated (PR #222)
- mannosylinositol phosphorylceramide D (C24) [Golgi] + 1-phosphatidyl-1D-myo-inositol (1-16:0, 2-16:1) [Golgi membrane] => inositol phosphomannosylinositol phosphoceramide D (C24) [Golgi] + diglyceride (1-16:0, 2-16:1) [Golgi membrane]. inositolphosphotransferase (PI (1-16:0, 2-16:1) MIPC-D (C24)) (EC 2.-.-.-), encoded by IPT1.
- mannosylinositol phosphorylceramide D (C24) [Golgi] + 1-phosphatidyl-1D-myo-inositol (1-16:1, 2-16:1) [Golgi membrane] => inositol phosphomannosylinositol phosphoceramide D (C24) [Golgi] + diglyceride (1-16:1, 2-16:1) [Golgi membrane]. inositolphosphotransferase (PI (1-16:1, 2-16:1) MIPC-D (C24)) (EC 2.-.-.-), encoded by IPT1.
- mannosylinositol phosphorylceramide D (C24) [Golgi] + 1-phosphatidyl-1D-myo-inositol (1-18:0, 2-16:1) [Golgi membrane] => inositol phosphomannosylinositol phosphoceramide D (C24) [Golgi] + diglyceride (1-18:0, 2-16:1) [Golgi membrane]. inositolphosphotransferase (PI (1-18:0, 2-16:1) MIPC-D (C24)) (EC 2.-.-.-), encoded by IPT1.
- mannosylinositol phosphorylceramide D (C24) [Golgi] + 1-phosphatidyl-1D-myo-inositol (1-18:1, 2-16:1) [Golgi membrane] => inositol phosphomannosylinositol phosphoceramide D (C24) [Golgi] + diglyceride (1-18:1, 2-16:1) [Golgi membrane]. inositolphosphotransferase (PI (1-18:1, 2-16:1) MIPC-D (C24)) (EC 2.-.-.-), encoded by IPT1.
- mannosylinositol phosphorylceramide D (C24) [Golgi] + 1-phosphatidyl-1D-myo-inositol (1-16:0, 2-18:1) [Golgi membrane] => inositol phosphomannosylinositol phosphoceramide D (C24) [Golgi] + diglyceride (1-16:0, 2-18:1) [Golgi membrane]. inositolphosphotransferase (PI (1-16:0, 2-18:1) MIPC-D (C24)) (EC 2.-.-.-), encoded by IPT1.
- mannosylinositol phosphorylceramide D (C24) [Golgi] + 1-phosphatidyl-1D-myo-inositol (1-16:1, 2-18:1) [Golgi membrane] => inositol phosphomannosylinositol phosphoceramide D (C24) [Golgi] + diglyceride (1-16:1, 2-18:1) [Golgi membrane]. inositolphosphotransferase (PI (1-16:1, 2-18:1) MIPC-D (C24)) (EC 2.-.-.-), encoded by IPT1.
- mannosylinositol phosphorylceramide D (C24) [Golgi] + 1-phosphatidyl-1D-myo-inositol (1-18:0, 2-18:1) [Golgi membrane] => inositol phosphomannosylinositol phosphoceramide D (C24) [Golgi] + diglyceride (1-18:0, 2-18:1) [Golgi membrane]. inositolphosphotransferase (PI (1-18:0, 2-18:1) MIPC-D (C24)) (EC 2.-.-.-), encoded by IPT1.
- mannosylinositol phosphorylceramide D (C24) [Golgi] + 1-phosphatidyl-1D-myo-inositol (1-18:1, 2-18:1) [Golgi membrane] => inositol phosphomannosylinositol phosphoceramide D (C24) [Golgi] + diglyceride (1-18:1, 2-18:1) [Golgi membrane]. inositolphosphotransferase (PI (1-18:1, 2-18:1) MIPC-D (C24)) (EC 2.-.-.-), encoded by IPT1.
- ceramide-4 (C24) [Golgi] + 1-phosphatidyl-1D-myo-inositol (1-16:1, 2-16:1) [Golgi membrane] => inositol-P-ceramide D (C24) [Golgi] + diglyceride (1-16:1, 2-16:1) [Golgi membrane]. IPC synthase (PI (1-16:1, 2-16:1) ceramide-4 (C24)) (EC 2.-.-.-), encoded by KEI1 and AUR1.
- ceramide-4 (C24) [Golgi] + 1-phosphatidyl-1D-myo-inositol (1-18:0, 2-16:1) [Golgi membrane] => inositol-P-ceramide D (C24) [Golgi] + diglyceride (1-18:0, 2-16:1) [Golgi membrane]. IPC synthase (PI (1-18:0, 2-16:1) ceramide-4 (C24)) (EC 2.-.-.-), encoded by KEI1 and AUR1.
- ceramide-4 (C24) [Golgi] + 1-phosphatidyl-1D-myo-inositol (1-18:1, 2-16:1) [Golgi membrane] => inositol-P-ceramide D (C24) [Golgi] + diglyceride (1-18:1, 2-16:1) [Golgi membrane]. IPC synthase (PI (1-18:1, 2-16:1) ceramide-4 (C24)) (EC 2.-.-.-), encoded by KEI1 and AUR1.
- ceramide-4 (C24) [Golgi] + 1-phosphatidyl-1D-myo-inositol (1-16:0, 2-18:1) [Golgi membrane] => inositol-P-ceramide D (C24) [Golgi] + diglyceride (1-16:0, 2-18:1) [Golgi membrane]. IPC synthase (PI (1-16:0, 2-18:1) ceramide-4 (C24)) (EC 2.-.-.-), encoded by KEI1 and AUR1.
- ceramide-4 (C24) [Golgi] + 1-phosphatidyl-1D-myo-inositol (1-16:1, 2-18:1) [Golgi membrane] => inositol-P-ceramide D (C24) [Golgi] + diglyceride (1-16:1, 2-18:1) [Golgi membrane]. IPC synthase (PI (1-16:1, 2-18:1) ceramide-4 (C24)) (EC 2.-.-.-), encoded by KEI1 and AUR1.
- ceramide-4 (C24) [Golgi] + 1-phosphatidyl-1D-myo-inositol (1-18:0, 2-18:1) [Golgi membrane] => inositol-P-ceramide D (C24) [Golgi] + diglyceride (1-18:0, 2-18:1) [Golgi membrane]. IPC synthase (PI (1-18:0, 2-18:1) ceramide-4 (C24)) (EC 2.-.-.-), encoded by KEI1 and AUR1.
- ceramide-4 (C24) [Golgi] + 1-phosphatidyl-1D-myo-inositol (1-18:1, 2-18:1) [Golgi membrane] => inositol-P-ceramide D (C24) [Golgi] + diglyceride (1-18:1, 2-18:1) [Golgi membrane]. IPC synthase (PI (1-18:1, 2-18:1) ceramide-4 (C24)) (EC 2.-.-.-), encoded by KEI1 and AUR1.
- ceramide-4 (C26) [Golgi] + 1-phosphatidyl-1D-myo-inositol (1-16:0, 2-16:1) [Golgi membrane] => inositol-P-ceramide D (C26) [Golgi] + diglyceride (1-16:0, 2-16:1) [Golgi membrane]. IPC synthase (PI (1-16:0, 2-16:1) ceramide-4 (C26)) (EC 2.-.-.-), encoded by KEI1 and AUR1.
- GDP-alpha-D-mannose + inositol-P-ceramide D (C26) => GDP + H+ + mannosylinositol phosphorylceramide D (C26) in the Golgi. MIPC synthase (EC 2.-.-.-, 2.4.-.-), encoded by (CSG2 and CSH1) or (CSG2 and SUR1). NOTES: model.S(604,606) curated (PR #222)
- mannosylinositol phosphorylceramide D (C26) [Golgi] + 1-phosphatidyl-1D-myo-inositol (1-16:0, 2-16:1) [Golgi membrane] => inositol phosphomannosylinositol phosphoceramide D (C26) [Golgi] + diglyceride (1-16:0, 2-16:1) [Golgi membrane]. inositolphosphotransferase (PI (1-16:0, 2-16:1) MIPC-D (C26)) (EC 2.-.-.-), encoded by IPT1.
- mannosylinositol phosphorylceramide D (C26) [Golgi] + 1-phosphatidyl-1D-myo-inositol (1-16:1, 2-16:1) [Golgi membrane] => inositol phosphomannosylinositol phosphoceramide D (C26) [Golgi] + diglyceride (1-16:1, 2-16:1) [Golgi membrane]. inositolphosphotransferase (PI (1-16:1, 2-16:1) MIPC-D (C26)) (EC 2.-.-.-), encoded by IPT1.
- mannosylinositol phosphorylceramide D (C26) [Golgi] + 1-phosphatidyl-1D-myo-inositol (1-18:0, 2-16:1) [Golgi membrane] => inositol phosphomannosylinositol phosphoceramide D (C26) [Golgi] + diglyceride (1-18:0, 2-16:1) [Golgi membrane]. inositolphosphotransferase (PI (1-18:0, 2-16:1) MIPC-D (C26)) (EC 2.-.-.-), encoded by IPT1.
- mannosylinositol phosphorylceramide D (C26) [Golgi] + 1-phosphatidyl-1D-myo-inositol (1-18:1, 2-16:1) [Golgi membrane] => inositol phosphomannosylinositol phosphoceramide D (C26) [Golgi] + diglyceride (1-18:1, 2-16:1) [Golgi membrane]. inositolphosphotransferase (PI (1-18:1, 2-16:1) MIPC-D (C26)) (EC 2.-.-.-), encoded by IPT1.
- mannosylinositol phosphorylceramide D (C26) [Golgi] + 1-phosphatidyl-1D-myo-inositol (1-16:0, 2-18:1) [Golgi membrane] => inositol phosphomannosylinositol phosphoceramide D (C26) [Golgi] + diglyceride (1-16:0, 2-18:1) [Golgi membrane]. inositolphosphotransferase (PI (1-16:0, 2-18:1) MIPC-D (C26)) (EC 2.-.-.-), encoded by IPT1.
- mannosylinositol phosphorylceramide D (C26) [Golgi] + 1-phosphatidyl-1D-myo-inositol (1-16:1, 2-18:1) [Golgi membrane] => inositol phosphomannosylinositol phosphoceramide D (C26) [Golgi] + diglyceride (1-16:1, 2-18:1) [Golgi membrane]. inositolphosphotransferase (PI (1-16:1, 2-18:1) MIPC-D (C26)) (EC 2.-.-.-), encoded by IPT1.
- mannosylinositol phosphorylceramide D (C26) [Golgi] + 1-phosphatidyl-1D-myo-inositol (1-18:0, 2-18:1) [Golgi membrane] => inositol phosphomannosylinositol phosphoceramide D (C26) [Golgi] + diglyceride (1-18:0, 2-18:1) [Golgi membrane]. inositolphosphotransferase (PI (1-18:0, 2-18:1) MIPC-D (C26)) (EC 2.-.-.-), encoded by IPT1.
- mannosylinositol phosphorylceramide D (C26) [Golgi] + 1-phosphatidyl-1D-myo-inositol (1-18:1, 2-18:1) [Golgi membrane] => inositol phosphomannosylinositol phosphoceramide D (C26) [Golgi] + diglyceride (1-18:1, 2-18:1) [Golgi membrane]. inositolphosphotransferase (PI (1-18:1, 2-18:1) MIPC-D (C26)) (EC 2.-.-.-), encoded by IPT1.
- ceramide-4 (C26) [Golgi] + 1-phosphatidyl-1D-myo-inositol (1-16:1, 2-16:1) [Golgi membrane] => inositol-P-ceramide D (C26) [Golgi] + diglyceride (1-16:1, 2-16:1) [Golgi membrane]. IPC synthase (PI (1-16:1, 2-16:1) ceramide-4 (C26)) (EC 2.-.-.-), encoded by KEI1 and AUR1.
- ceramide-4 (C26) [Golgi] + 1-phosphatidyl-1D-myo-inositol (1-18:0, 2-16:1) [Golgi membrane] => inositol-P-ceramide D (C26) [Golgi] + diglyceride (1-18:0, 2-16:1) [Golgi membrane]. IPC synthase (PI (1-18:0, 2-16:1) ceramide-4 (C26)) (EC 2.-.-.-), encoded by KEI1 and AUR1.
- ceramide-4 (C26) [Golgi] + 1-phosphatidyl-1D-myo-inositol (1-18:1, 2-16:1) [Golgi membrane] => inositol-P-ceramide D (C26) [Golgi] + diglyceride (1-18:1, 2-16:1) [Golgi membrane]. IPC synthase (PI (1-18:1, 2-16:1) ceramide-4 (C26)) (EC 2.-.-.-), encoded by KEI1 and AUR1.
- ceramide-4 (C26) [Golgi] + 1-phosphatidyl-1D-myo-inositol (1-16:0, 2-18:1) [Golgi membrane] => inositol-P-ceramide D (C26) [Golgi] + diglyceride (1-16:0, 2-18:1) [Golgi membrane]. IPC synthase (PI (1-16:0, 2-18:1) ceramide-4 (C26)) (EC 2.-.-.-), encoded by KEI1 and AUR1.
- ceramide-4 (C26) [Golgi] + 1-phosphatidyl-1D-myo-inositol (1-16:1, 2-18:1) [Golgi membrane] => inositol-P-ceramide D (C26) [Golgi] + diglyceride (1-16:1, 2-18:1) [Golgi membrane]. IPC synthase (PI (1-16:1, 2-18:1) ceramide-4 (C26)) (EC 2.-.-.-), encoded by KEI1 and AUR1.
- ceramide-4 (C26) [Golgi] + 1-phosphatidyl-1D-myo-inositol (1-18:0, 2-18:1) [Golgi membrane] => inositol-P-ceramide D (C26) [Golgi] + diglyceride (1-18:0, 2-18:1) [Golgi membrane]. IPC synthase (PI (1-18:0, 2-18:1) ceramide-4 (C26)) (EC 2.-.-.-), encoded by KEI1 and AUR1.
- ceramide-4 (C26) [Golgi] + 1-phosphatidyl-1D-myo-inositol (1-18:1, 2-18:1) [Golgi membrane] => inositol-P-ceramide D (C26) [Golgi] + diglyceride (1-18:1, 2-18:1) [Golgi membrane]. IPC synthase (PI (1-18:1, 2-18:1) ceramide-4 (C26)) (EC 2.-.-.-), encoded by KEI1 and AUR1.

Subsystem: Sphingoglycolipid metabolism